A KEGG organism pathway
Organism: Luteolibacter sp. LG18 (Prokaryotes > Bacteria > Verrucomicrobiota > Luteolibacter) (part 1 of 2)
The steps and any description are KEGG's general ones. This genome's genes are matched to them by orthology.

Reaction sequence 1
(1) Pyruvate <=> (S)-2-Acetolactate. (S)-2-Acetolactate + CO2 <=> 2 Pyruvate (R00226, EC 2.2.1.6). Catalysed by acetolactate synthase I/II/III large subunit: ilvB (llg_22500); acetolactate synthase I/III small subunit: llg_22490.
(2) (S)-2-Acetolactate <=> 3-Hydroxy-3-methyl-2-oxobutanoic acid (R05071, EC 1.1.1.86). Catalysed by ketol-acid reductoisomerase: ilvC (llg_06600).
(3) 3-Hydroxy-3-methyl-2-oxobutanoic acid <=> (R)-2,3-Dihydroxy-3-methylbutanoate. (R)-2,3-Dihydroxy-3-methylbutanoate + NADP+ <=> 3-Hydroxy-3-methyl-2-oxobutanoic acid + NADPH + H+ (R04440, EC 1.1.1.86). Catalysed by ketol-acid reductoisomerase: ilvC.
* Alternative to steps 2-3: (S)-2-Acetolactate => (R)-2,3-Dihydroxy-3-methylbutanoate. (R)-2,3-Dihydroxy-3-methylbutanoate + NADP+ <=> (S)-2-Acetolactate + NADPH + H+ (R04439, EC 1.1.1.86). Catalysed by ketol-acid reductoisomerase: ilvC.
(4) (R)-2,3-Dihydroxy-3-methylbutanoate <=> 3-Methyl-2-oxobutanoic acid. (R)-2,3-Dihydroxy-3-methylbutanoate <=> 3-Methyl-2-oxobutanoic acid + H2O (R04441, EC 4.2.1.9). Catalysed by dihydroxy-acid dehydratase: ilvD_1 (llg_23470), ilvD_2 (llg_29310).
(5) 3-Methyl-2-oxobutanoic acid <=> L-Valine. L-Valine + 2-Oxoglutarate <=> 3-Methyl-2-oxobutanoic acid + L-Glutamate (R01214, EC 2.6.1.42). Catalysed by branched-chain amino acid aminotransferase: ilvE (llg_01660).
(6) New starting compound: 2-Oxobutanoate <=> (S)-2-Aceto-2-hydroxybutanoate. Pyruvate + 2-Oxobutanoate <=> (S)-2-Aceto-2-hydroxybutanoate + CO2 (R08648, EC 2.2.1.6). Catalysed by acetolactate synthase I/II/III large subunit: ilvB; acetolactate synthase I/III small subunit: llg_22490.
(7) (S)-2-Aceto-2-hydroxybutanoate <=> (R)-3-Hydroxy-3-methyl-2-oxopentanoate (R05069, EC 1.1.1.86). Catalysed by ketol-acid reductoisomerase: ilvC.
(8) (R)-3-Hydroxy-3-methyl-2-oxopentanoate <=> (R)-2,3-Dihydroxy-3-methylpentanoate. (R)-2,3-Dihydroxy-3-methylpentanoate + NADP+ <=> (R)-3-Hydroxy-3-methyl-2-oxopentanoate + NADPH + H+ (R05068, EC 1.1.1.86). Catalysed by ketol-acid reductoisomerase: ilvC.
(9) (R)-2,3-Dihydroxy-3-methylpentanoate <=> (S)-3-Methyl-2-oxopentanoic acid. (R)-2,3-Dihydroxy-3-methylpentanoate <=> (S)-3-Methyl-2-oxopentanoic acid + H2O (R05070, EC 4.2.1.9). Catalysed by dihydroxy-acid dehydratase: ilvD_1, ilvD_2.
(10) (S)-3-Methyl-2-oxopentanoic acid <=> L-Isoleucine. L-Isoleucine + 2-Oxoglutarate <=> (S)-3-Methyl-2-oxopentanoic acid + L-Glutamate (R02199, EC 2.6.1.42). Catalysed by branched-chain amino acid aminotransferase: ilvE.

Reaction sequence 2
(1) L-Aspartate <=> 4-Phospho-L-aspartate. ATP + L-Aspartate <=> ADP + 4-Phospho-L-aspartate (R00480, EC 2.7.2.4). Catalysed by aspartate kinase: lysC (llg_11480).
(2) 4-Phospho-L-aspartate <=> L-Aspartate 4-semialdehyde. L-Aspartate 4-semialdehyde + Orthophosphate + NADP+ <=> 4-Phospho-L-aspartate + NADPH + H+ (R02291, EC 1.2.1.11). Catalysed by aspartate-semialdehyde dehydrogenase: llg_09640.
(3) L-Aspartate 4-semialdehyde <=> (2S,4S)-4-Hydroxy-2,3,4,5-tetrahydrodipicolinate. L-Aspartate 4-semialdehyde + Pyruvate <=> (2S,4S)-4-Hydroxy-2,3,4,5-tetrahydrodipicolinate + H2O (R10147, EC 4.3.3.7). Catalysed by 4-hydroxy-tetrahydrodipicolinate synthase: dapA (llg_25400).
(4) (2S,4S)-4-Hydroxy-2,3,4,5-tetrahydrodipicolinate <=> 2,3,4,5-Tetrahydrodipicolinate. 2,3,4,5-Tetrahydrodipicolinate + NAD+ + H2O <=> (2S,4S)-4-Hydroxy-2,3,4,5-tetrahydrodipicolinate + NADH + H+ (R04198, EC 1.17.1.8). Catalysed by 4-hydroxy-tetrahydrodipicolinate reductase: dapB (llg_25390). Alternatively: 2,3,4,5-Tetrahydrodipicolinate + NADP+ + H2O <=> (2S,4S)-4-Hydroxy-2,3,4,5-tetrahydrodipicolinate + NADPH + H+ (R04199, EC 1.17.1.8). Catalysed by 4-hydroxy-tetrahydrodipicolinate reductase: dapB.
(5) 2,3,4,5-Tetrahydrodipicolinate <=> LL-2,6-Diaminoheptanedioate. LL-2,6-Diaminoheptanedioate + 2-Oxoglutarate <=> 2,3,4,5-Tetrahydrodipicolinate + L-Glutamate + H2O (R07613, EC 2.6.1.83). Catalysed by LL-diaminopimelate aminotransferase: dapL (llg_12170).
(6) LL-2,6-Diaminoheptanedioate <=> meso-2,6-Diaminoheptanedioate (R02735, EC 5.1.1.7). Catalysed by diaminopimelate epimerase: dapF (llg_25430).
(7) meso-2,6-Diaminoheptanedioate <=> L-Lysine. meso-2,6-Diaminoheptanedioate <=> L-Lysine + CO2 (R00451, EC 4.1.1.20). Catalysed by diaminopimelate decarboxylase: lysA (llg_04270).

Reaction sequence 3
(1) L-Aspartate <=> 4-Phospho-L-aspartate. Reaction R00480 (lysC), as in step 1 of reaction sequence 2.
(2) 4-Phospho-L-aspartate <=> L-Aspartate 4-semialdehyde. Reaction R02291 (llg_09640), as in step 2 of reaction sequence 2.
(3) L-Aspartate 4-semialdehyde <=> L-Homoserine. L-Homoserine + NAD+ <=> L-Aspartate 4-semialdehyde + NADH + H+ (R01773, EC 1.1.1.3). Catalysed by homoserine dehydrogenase: llg_15420. Alternatively: L-Homoserine + NADP+ <=> L-Aspartate 4-semialdehyde + NADPH + H+ (R01775, EC 1.1.1.3). Catalysed by homoserine dehydrogenase: llg_15420.
(4) L-Homoserine <=> O-Phospho-L-homoserine. ATP + L-Homoserine <=> ADP + O-Phospho-L-homoserine (R01771, EC 2.7.1.39). Catalysed by homoserine kinase: thrB (llg_08550).
(5) O-Phospho-L-homoserine <=> L-Threonine. O-Phospho-L-homoserine + H2O <=> L-Threonine + Orthophosphate (R01466, EC 4.2.3.1). Catalysed by threonine synthase: llg_08540.

Reaction sequence 4
(1) L-Valine <=> 3-Methyl-2-oxobutanoic acid. Reaction R01214 (ilvE), as in step 5 of reaction sequence 1.
(2) 3-Methyl-2-oxobutanoic acid <=> 2-Dehydropantoate. 5,10-Methylenetetrahydrofolate + 3-Methyl-2-oxobutanoic acid + H2O <=> Tetrahydrofolate + 2-Dehydropantoate (R01226, EC 2.1.2.11). Catalysed by 3-methyl-2-oxobutanoate hydroxymethyltransferase: llg_25310.
(3) 2-Dehydropantoate <=> (R)-Pantoate. (R)-Pantoate + NADP+ <=> 2-Dehydropantoate + NADPH + H+ (R02472, EC 1.1.1.169). Catalysed by 2-dehydropantoate 2-reductase: panE (llg_38510).
(4) New starting compound: L-Aspartate <=> beta-Alanine. L-Aspartate <=> beta-Alanine + CO2 (R00489, EC 4.1.1.11). Catalysed by aspartate 1-decarboxylase: panD (llg_16920).
(5) (R)-Pantoate + beta-Alanine <=> Pantothenate. ATP + (R)-Pantoate + beta-Alanine <=> AMP + Diphosphate + Pantothenate (R02473, EC 6.3.2.1). Catalysed by pantoate--beta-alanine ligase: panC (llg_04760).

Reaction sequence 5
(1) 3-Methyl-2-oxobutanoic acid + Acetyl-CoA <=> alpha-Isopropylmalate. alpha-Isopropylmalate + CoA <=> Acetyl-CoA + 3-Methyl-2-oxobutanoic acid + H2O (R01213, EC 2.3.3.13). Catalysed by 2-isopropylmalate synthase: llg_05880, leuA (llg_07910).
(2) alpha-Isopropylmalate <=> (2R,3S)-3-Isopropylmalate. alpha-Isopropylmalate <=> 2-Isopropylmaleate + H2O (R03968, EC 4.2.1.33). Catalysed by 3-isopropylmalate/(R)-2-methylmalate dehydratase large subunit: leuC (llg_09670); 3-isopropylmalate/(R)-2-methylmalate dehydratase small subunit: leuD (llg_09700). Then: (2R,3S)-3-Isopropylmalate <=> 2-Isopropylmaleate + H2O (R04001, EC 4.2.1.33). Catalysed by 3-isopropylmalate/(R)-2-methylmalate dehydratase large subunit: leuC; 3-isopropylmalate/(R)-2-methylmalate dehydratase small subunit: leuD.
(3) (2R,3S)-3-Isopropylmalate => 4-Methyl-2-oxopentanoate. (2R,3S)-3-Isopropylmalate + NAD+ <=> (2S)-2-Isopropyl-3-oxosuccinate + NADH + H+ (R04426, EC 1.1.1.85). Catalysed by 3-isopropylmalate dehydrogenase: leuB (llg_03100). Then: 4-Methyl-2-oxopentanoate + CO2 <=> (2S)-2-Isopropyl-3-oxosuccinate (R01652). Non-enzymatic.

Reaction sequence 6
(1) L-Serine <=> O-Acetyl-L-serine. L-Serine + Acetyl-CoA <=> O-Acetyl-L-serine + CoA (R00586, EC 2.3.1.30). Catalysed by serine O-acetyltransferase: cysE (llg_03120), llg_12200, llg_12240.
(2) O-Acetyl-L-serine + Hydrogen sulfide <=> L-Cysteine. O-Acetyl-L-serine + Hydrogen sulfide <=> L-Cysteine + Acetate (R00897, EC 2.5.1.47). Catalysed by cysteine synthase: cysM_1 (llg_01540), cysM_2 (llg_12250), llg_35740.

Reaction sequence 7 (genes listed for only part of it)
(1) 5-Phospho-alpha-D-ribose 1-diphosphate <=> 1-(5-Phospho-D-ribosyl)-ATP. 1-(5-Phospho-D-ribosyl)-ATP + Diphosphate <=> ATP + 5-Phospho-alpha-D-ribose 1-diphosphate (R01071, EC 2.4.2.17). Catalysed by ATP phosphoribosyltransferase: hisG (llg_08470).
(2) 1-(5-Phospho-D-ribosyl)-ATP <=> Phosphoribosyl-AMP. Reaction R04035. No gene is listed for this step.
(3) Phosphoribosyl-AMP <=> 5-(5-Phospho-D-ribosylaminoformimino)-1-(5-phosphoribosyl)-imidazole-4-carboxamide. Phosphoribosyl-AMP + H2O <=> 5-(5-Phospho-D-ribosylaminoformimino)-1-(5-phosphoribosyl)-imidazole-4-carboxamide (R04037, EC 3.5.4.19). Catalysed by phosphoribosyl-AMP cyclohydrolase: hisI (llg_02150).
(4) 5-(5-Phospho-D-ribosylaminoformimino)-1-(5-phosphoribosyl)-imidazole-4-carboxamide <=> N-(5'-Phospho-D-1'-ribulosylformimino)-5-amino-1-(5''-phospho-D-ribosyl)-4-imidazolecarboxamide (R04640, EC 5.3.1.16). Catalysed by phosphoribosylformimino-5-aminoimidazole carboxamide ribotide isomerase: llg_02270.
(5) N-(5'-Phospho-D-1'-ribulosylformimino)-5-amino-1-(5''-phospho-D-ribosyl)-4-imidazolecarboxamide <=> D-erythro-1-(Imidazol-4-yl)glycerol 3-phosphate. N-(5'-Phospho-D-1'-ribulosylformimino)-5-amino-1-(5''-phospho-D-ribosyl)-4-imidazolecarboxamide + L-Glutamine <=> D-erythro-1-(Imidazol-4-yl)glycerol 3-phosphate + 1-(5'-Phosphoribosyl)-5-amino-4-imidazolecarboxamide + L-Glutamate (R04558, EC 4.3.2.10). Catalysed by imidazole glycerol-phosphate synthase subunit HisF: llg_20260; imidazole glycerol-phosphate synthase subunit HisH: hisH (llg_22110).
(6) D-erythro-1-(Imidazol-4-yl)glycerol 3-phosphate <=> 3-(Imidazol-4-yl)-2-oxopropyl phosphate. D-erythro-1-(Imidazol-4-yl)glycerol 3-phosphate <=> 3-(Imidazol-4-yl)-2-oxopropyl phosphate + H2O (R03457, EC 4.2.1.19). Catalysed by imidazoleglycerol-phosphate dehydratase: hisB (llg_22100).
(7) 3-(Imidazol-4-yl)-2-oxopropyl phosphate <=> L-Histidinol phosphate. L-Histidinol phosphate + 2-Oxoglutarate <=> 3-(Imidazol-4-yl)-2-oxopropyl phosphate + L-Glutamate (R03243, EC 2.6.1.9). Catalysed by histidinol-phosphate aminotransferase: hisC2 (llg_42180).
(8) L-Histidinol phosphate <=> L-Histidinol. L-Histidinol phosphate + H2O <=> L-Histidinol + Orthophosphate (R03013, EC 3.1.3.15). Catalysed by histidinol-phosphatase (PHP family): hisK (llg_21080).
(9) L-Histidinol <=> L-Histidinal. L-Histidinol + NAD+ <=> L-Histidinal + NADH + H+ (R03012, EC 1.1.1.23). Catalysed by histidinol dehydrogenase: hisD (llg_31620).
(10) L-Histidinal <=> L-Histidine. L-Histidinal + H2O + NAD+ <=> L-Histidine + NADH + H+ (R01163, EC 1.1.1.23). Catalysed by histidinol dehydrogenase: hisD.

Reaction sequence 8 (genes listed for only part of it)
(1) GTP <=> 2,5-Diamino-6-(5-phospho-D-ribosylamino)pyrimidin-4(3H)-one. GTP + 4 H2O <=> Formate + 2,5-Diamino-6-(5-phospho-D-ribosylamino)pyrimidin-4(3H)-one + 2 Orthophosphate (R00425, EC 3.5.4.25). Catalysed by 3,4-dihydroxy 2-butanone 4-phosphate synthase / GTP cyclohydrolase II: ribBA (llg_38840).
(2) 2,5-Diamino-6-(5-phospho-D-ribosylamino)pyrimidin-4(3H)-one <=> 5-Amino-6-(5'-phosphoribosylamino)uracil. 2,5-Diamino-6-(5-phospho-D-ribosylamino)pyrimidin-4(3H)-one + H2O <=> 5-Amino-6-(5'-phosphoribosylamino)uracil + Ammonia (R03459, EC 3.5.4.26). Catalysed by diaminohydroxyphosphoribosylaminopyrimidine deaminase / 5-amino-6-(5-phosphoribosylamino)uracil reductase: llg_13230.
(3) 5-Amino-6-(5'-phosphoribosylamino)uracil <=> 5-Amino-6-(5'-phospho-D-ribitylamino)uracil. 5-Amino-6-(5'-phospho-D-ribitylamino)uracil + NADP+ <=> 5-Amino-6-(5'-phosphoribosylamino)uracil + NADPH + H+ (R03458, EC 1.1.1.193). Catalysed by diaminohydroxyphosphoribosylaminopyrimidine deaminase / 5-amino-6-(5-phosphoribosylamino)uracil reductase: llg_13230.
(4) 5-Amino-6-(5'-phospho-D-ribitylamino)uracil <=> 5-Amino-6-(1-D-ribitylamino)uracil. Reaction R07280. No gene is listed for this step.
(5) New starting compound: D-Ribulose 5-phosphate <=> L-3,4-Dihydroxybutan-2-one 4-phosphate. D-Ribulose 5-phosphate <=> L-3,4-Dihydroxybutan-2-one 4-phosphate + Formate (R07281, EC 4.1.99.12). Catalysed by 3,4-dihydroxy 2-butanone 4-phosphate synthase / GTP cyclohydrolase II: ribBA.
(6) 5-Amino-6-(1-D-ribitylamino)uracil + L-3,4-Dihydroxybutan-2-one 4-phosphate <=> 6,7-Dimethyl-8-(D-ribityl)lumazine. 5-Amino-6-(1-D-ribitylamino)uracil + L-3,4-Dihydroxybutan-2-one 4-phosphate <=> 6,7-Dimethyl-8-(D-ribityl)lumazine + 2 H2O + Orthophosphate (R04457, EC 2.5.1.78). Catalysed by 6,7-dimethyl-8-ribityllumazine synthase: ribE-2 (llg_38850).
(7) 6,7-Dimethyl-8-(D-ribityl)lumazine <=> Riboflavin. 2 6,7-Dimethyl-8-(D-ribityl)lumazine <=> Riboflavin + 5-Amino-6-(1-D-ribitylamino)uracil (R00066, EC 2.5.1.9). Catalysed by riboflavin synthase: ribE (llg_24070).
(8) Riboflavin <=> FMN. ATP + Riboflavin <=> ADP + FMN (R00549, EC 2.7.1.26). Catalysed by riboflavin kinase / FMN adenylyltransferase: ribF (llg_29120).
(9) FMN <=> FAD. ATP + FMN <=> Diphosphate + FAD (R00161, EC 2.7.7.2). Catalysed by riboflavin kinase / FMN adenylyltransferase: ribF.

Reaction sequence 9 (genes listed for only part of it)
(1) D-Glyceraldehyde 3-phosphate + Pyruvate <=> 1-Deoxy-D-xylulose 5-phosphate. Pyruvate + D-Glyceraldehyde 3-phosphate <=> 1-Deoxy-D-xylulose 5-phosphate + CO2 (R05636, EC 2.2.1.7). Catalysed by 1-deoxy-D-xylulose-5-phosphate synthase: dxs1 (llg_06080).
(2) 1-Deoxy-D-xylulose 5-phosphate <=> 2-C-Methyl-D-erythritol 4-phosphate. 2-C-Methyl-D-erythritol 4-phosphate + NADP+ <=> 1-Deoxy-D-xylulose 5-phosphate + NADPH + H+ (R05688, EC 1.1.1.267). Catalysed by 1-deoxy-D-xylulose-5-phosphate reductoisomerase: dxr (llg_33740).
(3) 2-C-Methyl-D-erythritol 4-phosphate <=> 4-(Cytidine 5'-diphospho)-2-C-methyl-D-erythritol. 2-C-Methyl-D-erythritol 4-phosphate + CTP <=> 4-(Cytidine 5'-diphospho)-2-C-methyl-D-erythritol + Diphosphate (R05633, EC 2.7.7.60). Catalysed by 2-C-methyl-D-erythritol 4-phosphate cytidylyltransferase: ispD (llg_32800).
(4) 4-(Cytidine 5'-diphospho)-2-C-methyl-D-erythritol <=> 2-Phospho-4-(cytidine 5'-diphospho)-2-C-methyl-D-erythritol. 4-(Cytidine 5'-diphospho)-2-C-methyl-D-erythritol + ATP <=> 2-Phospho-4-(cytidine 5'-diphospho)-2-C-methyl-D-erythritol + ADP (R05634, EC 2.7.1.148). Catalysed by 4-diphosphocytidyl-2-C-methyl-D-erythritol kinase: ispE (llg_39250).
(5) 2-Phospho-4-(cytidine 5'-diphospho)-2-C-methyl-D-erythritol <=> 2-C-Methyl-D-erythritol 2,4-cyclodiphosphate. 2-Phospho-4-(cytidine 5'-diphospho)-2-C-methyl-D-erythritol <=> 2-C-Methyl-D-erythritol 2,4-cyclodiphosphate + CMP (R05637, EC 4.6.1.12). Catalysed by 2-C-methyl-D-erythritol 2,4-cyclodiphosphate synthase: ispF (llg_18580).
(6) 2-C-Methyl-D-erythritol 2,4-cyclodiphosphate <=> 1-Hydroxy-2-methyl-2-butenyl 4-diphosphate. 2-C-Methyl-D-erythritol 2,4-cyclodiphosphate + 2 Reduced ferredoxin <=> 1-Hydroxy-2-methyl-2-butenyl 4-diphosphate + H2O + 2 Oxidized ferredoxin (R08689, EC 1.17.7.1). Catalysed by (E)-4-hydroxy-3-methylbut-2-enyl-diphosphate synthase: llg_14840. Alternatively: 1-Hydroxy-2-methyl-2-butenyl 4-diphosphate + H2O + Oxidized flavodoxin <=> 2-C-Methyl-D-erythritol 2,4-cyclodiphosphate + Reduced flavodoxin (R10859, EC 1.17.7.3). Catalysed by (E)-4-hydroxy-3-methylbut-2-enyl-diphosphate synthase: llg_14840.
(7) 1-Hydroxy-2-methyl-2-butenyl 4-diphosphate <=> Isopentenyl diphosphate. 1-Hydroxy-2-methyl-2-butenyl 4-diphosphate + 2 Reduced ferredoxin + 2 H+ <=> Isopentenyl diphosphate + 2 Oxidized ferredoxin + H2O (R05884, EC 1.17.7.4). Catalysed by 4-hydroxy-3-methylbut-2-en-1-yl diphosphate reductase: ispH (llg_23220).
(8) Isopentenyl diphosphate <=> Dimethylallyl diphosphate. Reaction R01123. No gene is listed for this step.

Reaction sequence 10
(1) Chorismate <=> Anthranilate. Chorismate + Ammonia <=> Anthranilate + Pyruvate + H2O (R00985, EC 4.1.3.27). Catalysed by anthranilate synthase component I: trpE (llg_29170). Alternatively: Chorismate + L-Glutamine <=> Anthranilate + Pyruvate + L-Glutamate (R00986, EC 4.1.3.27). Catalysed by anthranilate synthase component I: trpE.
(2) Anthranilate <=> N-(5-Phospho-D-ribosyl)anthranilate. N-(5-Phospho-D-ribosyl)anthranilate + Diphosphate <=> Anthranilate + 5-Phospho-alpha-D-ribose 1-diphosphate (R01073, EC 2.4.2.18). Catalysed by anthranilate phosphoribosyltransferase: trpD (llg_05150).
(3) N-(5-Phospho-D-ribosyl)anthranilate <=> 1-(2-Carboxyphenylamino)-1-deoxy-D-ribulose 5-phosphate (R03509, EC 5.3.1.24). Catalysed by phosphoribosylanthranilate isomerase: trpF (llg_44530).
(4) 1-(2-Carboxyphenylamino)-1-deoxy-D-ribulose 5-phosphate <=> Indoleglycerol phosphate. 1-(2-Carboxyphenylamino)-1-deoxy-D-ribulose 5-phosphate <=> Indoleglycerol phosphate + CO2 + H2O (R03508, EC 4.1.1.48). Catalysed by indole-3-glycerol phosphate synthase: trpC (llg_04540).
(5) Indoleglycerol phosphate <=> L-Tryptophan. L-Serine + Indoleglycerol phosphate <=> L-Tryptophan + D-Glyceraldehyde 3-phosphate + H2O (R02722, EC 4.2.1.20). Catalysed by tryptophan synthase alpha chain: trpA (llg_25440); tryptophan synthase beta chain: trpB (llg_41700).

Reaction sequence 11 (genes listed for only part of it)
(1) L-Glutamyl-tRNA(Glu) <=> (S)-4-Amino-5-oxopentanoate. L-Glutamyl-tRNA(Glu) + NADPH + H+ <=> (S)-4-Amino-5-oxopentanoate + tRNA(Glu) + NADP+ (R04109, EC 1.2.1.70). Catalysed by glutamyl-tRNA reductase: hemA (llg_43220).
(2) (S)-4-Amino-5-oxopentanoate <=> 5-Aminolevulinate. 5-Aminolevulinate <=> (S)-4-Amino-5-oxopentanoate (R02272, EC 5.4.3.8). Catalysed by glutamate-1-semialdehyde 2,1-aminomutase: hemL (llg_17280).
(3) 5-Aminolevulinate <=> Porphobilinogen. 2 5-Aminolevulinate <=> Porphobilinogen + 2 H2O (R00036, EC 4.2.1.24). Catalysed by porphobilinogen synthase: hemB (llg_17060).
(4) Porphobilinogen <=> Hydroxymethylbilane. 4 Porphobilinogen + H2O <=> Hydroxymethylbilane + 4 Ammonia (R00084, EC 2.5.1.61). Catalysed by hydroxymethylbilane synthase: hemC (llg_43210).
(5) Hydroxymethylbilane <=> Uroporphyrinogen III. Hydroxymethylbilane <=> Uroporphyrinogen III + H2O (R03165, EC 4.2.1.75). Catalysed by uroporphyrinogen III methyltransferase / synthase: llg_43200.
(6) Uroporphyrinogen III <=> Precorrin 2. 2 S-Adenosyl-L-methionine + Uroporphyrinogen III <=> 2 S-Adenosyl-L-homocysteine + Precorrin 2 (R03194, EC 2.1.1.107). Catalysed by uroporphyrinogen III methyltransferase / synthase: llg_43200.
(7) Precorrin 2 <=> Sirohydrochlorin. Reaction R03947. No gene is listed for this step.
(8) Sirohydrochlorin <=> Siroheme. Reaction R02864. No gene is listed for this step.

Reaction sequence 12 (genes listed for only part of it)
(1) Phosphoenolpyruvate + D-Erythrose 4-phosphate <=> 2-Dehydro-3-deoxy-D-arabino-heptonate 7-phosphate. Phosphoenolpyruvate + D-Erythrose 4-phosphate + H2O <=> 2-Dehydro-3-deoxy-D-arabino-heptonate 7-phosphate + Orthophosphate (R01826, EC 2.5.1.54). Catalysed by 3-deoxy-7-phosphoheptulonate synthase: llg_00370, aroG (llg_00390).
(2) 2-Dehydro-3-deoxy-D-arabino-heptonate 7-phosphate <=> 3-Dehydroquinate. 2-Dehydro-3-deoxy-D-arabino-heptonate 7-phosphate <=> 3-Dehydroquinate + Orthophosphate (R03083, EC 4.2.3.4). Catalysed by 3-dehydroquinate synthase: aroB_1 (llg_02380), aroB_2 (llg_18650).
(3) 3-Dehydroquinate <=> 3-Dehydroshikimate. Reaction R03084. No gene is listed for this step.
(4) 3-Dehydroshikimate <=> Shikimate. Reaction R02413. No gene is listed for this step.
(5) Shikimate <=> Shikimate 3-phosphate. ATP + Shikimate <=> ADP + Shikimate 3-phosphate (R02412, EC 2.7.1.71). Catalysed by shikimate kinase: aroK_1 (llg_10470).
(6) Shikimate 3-phosphate <=> 5-O-(1-Carboxyvinyl)-3-phosphoshikimate. Phosphoenolpyruvate + Shikimate 3-phosphate <=> Orthophosphate + 5-O-(1-Carboxyvinyl)-3-phosphoshikimate (R03460, EC 2.5.1.19). Catalysed by 3-phosphoshikimate 1-carboxyvinyltransferase: aroA (llg_37770).
(7) 5-O-(1-Carboxyvinyl)-3-phosphoshikimate <=> Chorismate. 5-O-(1-Carboxyvinyl)-3-phosphoshikimate <=> Chorismate + Orthophosphate (R01714, EC 4.2.3.5). Catalysed by chorismate synthase: aroC (llg_35810).

Reaction sequence 13 (genes listed for only part of it)
(1) Chorismate <=> Isochorismate (R01717, EC 5.4.4.2). Catalysed by menaquinone-specific isochorismate synthase: llg_03260.
(2) Isochorismate <=> 2-Succinyl-5-enolpyruvyl-6-hydroxy-3-cyclohexene-1-carboxylate. Isochorismate + 2-Oxoglutarate <=> 2-Succinyl-5-enolpyruvyl-6-hydroxy-3-cyclohexene-1-carboxylate + CO2 (R08165, EC 2.2.1.9). Catalysed by 2-succinyl-5-enolpyruvyl-6-hydroxy-3-cyclohexene-1-carboxylate synthase: menD (llg_24870).
(3) 2-Succinyl-5-enolpyruvyl-6-hydroxy-3-cyclohexene-1-carboxylate <=> (1R,6R)-6-Hydroxy-2-succinylcyclohexa-2,4-diene-1-carboxylate. Reaction R08166. No gene is listed for this step.
(4) (1R,6R)-6-Hydroxy-2-succinylcyclohexa-2,4-diene-1-carboxylate <=> 2-Succinylbenzoate. Reaction R04031. No gene is listed for this step.
(5) 2-Succinylbenzoate <=> 2-Succinylbenzoyl-CoA. Reaction R04030. No gene is listed for this step.
(6) 2-Succinylbenzoyl-CoA <=> 1,4-Dihydroxy-2-naphthoyl-CoA. 2-Succinylbenzoyl-CoA <=> 1,4-Dihydroxy-2-naphthoyl-CoA + H2O (R07263, EC 4.1.3.36). Catalysed by naphthoate synthase: menB (llg_25020).
(7) 1,4-Dihydroxy-2-naphthoyl-CoA <=> 1,4-Dihydroxy-2-naphthoate. Reaction R07262. No gene is listed for this step.
(8) 1,4-Dihydroxy-2-naphthoate + all-trans-Polyprenyl diphosphate <=> Demethylmenaquinol. all-trans-Polyprenyl diphosphate + 1,4-Dihydroxy-2-naphthoate <=> Demethylmenaquinol + Diphosphate + CO2 (R10757, EC 2.5.1.74). Catalysed by 1,4-dihydroxy-2-naphthoate polyprenyltransferase: menA (llg_25040).
(9) Demethylmenaquinol <=> Menaquinol. Demethylmenaquinol + S-Adenosyl-L-methionine <=> Menaquinol + S-Adenosyl-L-homocysteine (R09736, EC 2.1.1.163). Catalysed by demethylmenaquinone methyltransferase / 2-methoxy-6-polyprenyl-1,4-benzoquinol methylase: menG (llg_42190).

Reaction sequence 14 (genes listed for only part of it)
(1) Ammonia <=> L-Glutamine. ATP + L-Glutamate + Ammonia <=> ADP + Orthophosphate + L-Glutamine (R00253, EC 6.3.1.2). Catalysed by glutamine synthetase: glnII (llg_04230).
(2) L-Glutamine <=> Carbamoyl phosphate. 2 ATP + L-Glutamine + HCO3- + H2O <=> 2 ADP + Orthophosphate + L-Glutamate + Carbamoyl phosphate (R00575, EC 6.3.5.5). Catalysed by carbamoyl-phosphate synthase large subunit: carB (llg_12640); carbamoyl-phosphate synthase small subunit: carA (llg_34790).
(3) Carbamoyl phosphate <=> L-Citrulline. Carbamoyl phosphate + L-Ornithine <=> Orthophosphate + L-Citrulline (R01398, EC 2.1.3.3). Catalysed by ornithine carbamoyltransferase: argF (llg_10650).
(4) L-Citrulline <=> N-(L-Arginino)succinate. ATP + L-Citrulline + L-Aspartate <=> AMP + Diphosphate + N-(L-Arginino)succinate (R01954, EC 6.3.4.5). Catalysed by argininosuccinate synthase: argG (llg_04050).
(5) N-(L-Arginino)succinate <=> L-Arginine. N-(L-Arginino)succinate <=> Fumarate + L-Arginine (R01086, EC 4.3.2.1). Catalysed by argininosuccinate lyase: argH (llg_08950).
(6) L-Arginine <=> CO2 + Ammonia. Reaction R13308. No gene is listed for this step.

Reaction sequence 15 (genes listed for only part of it)
(1) Acetyl-CoA + Oxaloacetate <=> Citrate. Citrate + CoA <=> Acetyl-CoA + H2O + Oxaloacetate (R00351, EC 2.3.3.5). Catalysed by 2-methylcitrate synthase: citZ (llg_11550).
(2) Citrate <=> cis-Aconitate. Citrate <=> cis-Aconitate + H2O (R01325, EC 4.2.1.3). Catalysed by aconitate hydratase A / 2-methylisocitrate dehydratase: rpfA (llg_00900).
(3) cis-Aconitate <=> Isocitrate. Isocitrate <=> cis-Aconitate + H2O (R01900, EC 4.2.1.3). Catalysed by aconitate hydratase A / 2-methylisocitrate dehydratase: rpfA.
(4) Isocitrate <=> Glyoxylate. Reaction R00479. No gene is listed for this step.
(5) Acetyl-CoA + Glyoxylate => (S)-Malate. Reaction R00472 or R00473 then R10612. No gene is listed for this step.
(6) (S)-Malate <=> Oxaloacetate. (S)-Malate + NAD+ <=> Oxaloacetate + NADH + H+ (R00342, EC 1.1.1.37). Catalysed by malate dehydrogenase: mdh (llg_00630).

Reaction sequence 16
(1) Dimethylallyl diphosphate + Isopentenyl diphosphate <=> Geranyl diphosphate. Dimethylallyl diphosphate + Isopentenyl diphosphate <=> Diphosphate + Geranyl diphosphate (R01658, EC 2.5.1.1). Catalysed by geranylgeranyl diphosphate synthase, type II: llg_09630.
(2) Geranyl diphosphate + Isopentenyl diphosphate <=> trans,trans-Farnesyl diphosphate. Geranyl diphosphate + Isopentenyl diphosphate <=> Diphosphate + trans,trans-Farnesyl diphosphate (R02003, EC 2.5.1.10). Catalysed by geranylgeranyl diphosphate synthase, type II: llg_09630.
(3) trans,trans-Farnesyl diphosphate + Isopentenyl diphosphate <=> Geranylgeranyl diphosphate. trans,trans-Farnesyl diphosphate + Isopentenyl diphosphate <=> Diphosphate + Geranylgeranyl diphosphate (R02061, EC 2.5.1.29). Catalysed by geranylgeranyl diphosphate synthase, type II: llg_09630.

Further reactions
* trans,trans-Farnesyl diphosphate <=> Presqualene diphosphate. 2 trans,trans-Farnesyl diphosphate <=> Diphosphate + Presqualene diphosphate (R00702, EC 2.5.1.21). Catalysed by farnesyl-diphosphate farnesyltransferase: llg_03570.
* Presqualene diphosphate <=> Squalene. Presqualene diphosphate + NADPH + H+ <=> Diphosphate + Squalene + NADP+ (R02872, EC 2.5.1.21). Catalysed by farnesyl-diphosphate farnesyltransferase: llg_03570.
* 3-Oxo-OPC8-CoA <=> OPC6-CoA. OPC6-CoA + Acetyl-CoA <=> CoA + 3-Oxo-OPC8-CoA (R07891, EC 2.3.1.16). Catalysed by acetyl-CoA acyltransferase: llg_21560.
* 3-Oxo-OPC6-CoA <=> OPC4-CoA. OPC4-CoA + Acetyl-CoA <=> CoA + 3-Oxo-OPC6-CoA (R07895, EC 2.3.1.16). Catalysed by acetyl-CoA acyltransferase: llg_21560.
* 3-Oxo-OPC4-CoA <=> (+)-7-Isojasmonic acid CoA. (+)-7-Isojasmonic acid CoA + Acetyl-CoA <=> CoA + 3-Oxo-OPC4-CoA (R07899, EC 2.3.1.16). Catalysed by acetyl-CoA acyltransferase: llg_21560.
* Geranylgeranyl diphosphate <=> Prephytoene diphosphate. 2 Geranylgeranyl diphosphate <=> Diphosphate + Prephytoene diphosphate (R02065, EC 2.5.1.32). Catalysed by 15-cis-phytoene synthase: llg_14320.
* Prephytoene diphosphate <=> 15-cis-Phytoene. Prephytoene diphosphate <=> Diphosphate + 15-cis-Phytoene (R04218, EC 2.5.1.32). Catalysed by 15-cis-phytoene synthase: llg_14320.
* Acetyl-CoA <=> Acetoacetyl-CoA. 2 Acetyl-CoA <=> CoA + Acetoacetyl-CoA (R00238, EC 2.3.1.16). Catalysed by acetyl-CoA acyltransferase: llg_21560.
* 2-Phosphoglycolate <=> Glycolate. 2-Phosphoglycolate + H2O <=> Glycolate + Orthophosphate (R01334, EC 3.1.3.18). Catalysed by phosphoglycolate phosphatase: llg_21200.
* Glycolate + Oxygen <=> Glyoxylate + Hydrogen peroxide (R00475, EC 1.1.3.15). Catalysed by glycolate dehydrogenase FAD-linked subunit: glcD-1 (llg_13070).
* Hydrogen peroxide <=> Oxygen. 2 Hydrogen peroxide <=> Oxygen + 2 H2O (R00009, EC 1.11.1.6). Catalysed by catalase: llg_12040.
* Glycine <=> L-Serine. 5,10-Methylenetetrahydrofolate + Glycine + H2O <=> Tetrahydrofolate + L-Serine (R00945, EC 2.1.2.1). Catalysed by glycine hydroxymethyltransferase: llg_19260.
* Hydroxypyruvate <=> D-Glycerate. D-Glycerate + NAD+ <=> Hydroxypyruvate + NADH + H+ (R01388, EC 1.1.1.29). Catalysed by glycerate dehydrogenase: hprA (llg_32090).
* Glycine <=> Ammonia. Glycine + Tetrahydrofolate + NAD+ <=> 5,10-Methylenetetrahydrofolate + Ammonia + CO2 + NADH + H+ (R01221, EC 1.4.1.27). Catalysed by glycine cleavage system P protein (glycine dehydrogenase): gcvP (llg_36390); dihydrolipoyl dehydrogenase: lpd (llg_12580); glycine cleavage system T protein (aminomethyltransferase): gcvT (llg_36410); glycine cleavage system H protein: gcvH (llg_36400).
* 2-Methoxy-6-all-trans-polyprenyl-1,4-benzoquinol <=> 5-Methoxy-2-methyl-3-(all-trans-polyprenyl)benzene-1,4-diol. S-Adenosyl-L-methionine + 2-Methoxy-6-all-trans-polyprenyl-1,4-benzoquinol <=> S-Adenosyl-L-homocysteine + 5-Methoxy-2-methyl-3-(all-trans-polyprenyl)benzene-1,4-diol (R09737, EC 2.1.1.201). Catalysed by demethylmenaquinone methyltransferase / 2-methoxy-6-polyprenyl-1,4-benzoquinol methylase: menG.
* 3,4-Dihydroxy-L-phenylalanine <=> 4,5-seco-Dopa. 3,4-Dihydroxy-L-phenylalanine + Oxygen <=> 4,5-seco-Dopa (R08836, EC 1.13.11.-). Catalysed by 4,5-DOPA dioxygenase extradiol: llg_40930.
* D-Fructose 6-phosphate <=> D-Mannose 6-phosphate. D-Mannose 6-phosphate <=> D-Fructose 6-phosphate (R00772, EC 5.3.1.8). Catalysed by mannose-6-phosphate isomerase: pmi_1 (llg_33100), pmi_2 (llg_38170).
* D-Mannose 1-phosphate <=> GDP-mannose. GTP + D-Mannose 1-phosphate <=> Diphosphate + GDP-mannose (R00885, EC 2.7.7.13). Catalysed by mannose-1-phosphate guanylyltransferase: llg_08670; mannose-1-phosphate guanylyltransferase: manC (llg_06760).
* Anthraniloyl-CoA <=> 2-Methylquinolin-4-ol. Anthraniloyl-CoA + 2 Malonyl-CoA <=> 2-Methylquinolin-4-ol + 3 CO2 + 3 CoA (R12049, EC 2.3.1.-). Catalysed by acyl carrier protein: acpP (llg_03950).
* Indoleglycerol phosphate <=> Indole. Indoleglycerol phosphate <=> Indole + D-Glyceraldehyde 3-phosphate (R02340, EC 4.2.1.20). Catalysed by tryptophan synthase alpha chain: trpA; tryptophan synthase beta chain: trpB.
* L-Methionine <=> S-Adenosyl-L-methionine. Orthophosphate + Diphosphate + S-Adenosyl-L-methionine <=> ATP + L-Methionine + H2O (R00177, EC 2.5.1.6). Catalysed by S-adenosylmethionine synthetase: metK (llg_45810).
* ADP-glucose <=> Amylose. ADP-glucose + Amylose <=> ADP + Amylose (R02421, EC 2.4.1.21). Catalysed by starch synthase: glgA (llg_14290).
* Amylose <=> Starch (R02110, EC 2.4.1.18). Catalysed by 1,4-alpha-glucan branching enzyme: llg_21150, glgB (llg_25910).
* dTDP-glucose <=> dTDP-4-oxo-6-deoxy-D-glucose. dTDP-glucose <=> dTDP-4-oxo-6-deoxy-D-glucose + H2O (R06513, EC 4.2.1.46). Catalysed by dTDP-glucose 4,6-dehydratase: rfbB (llg_06740), llg_16050.
* dTDP-4-dehydro-beta-L-rhamnose <=> dTDP-L-rhamnose. dTDP-L-rhamnose + NADP+ <=> dTDP-4-dehydro-beta-L-rhamnose + NADPH + H+ (R02777, EC 1.1.1.133). Catalysed by dTDP-4-dehydrorhamnose reductase: llg_06730.
* Chorismate <=> Prephenate (R01715, EC 5.4.99.5). Catalysed by chorismate mutase / prephenate dehydratase: pheA (llg_42310).
* Prephenate <=> Phenylpyruvate. Prephenate <=> Phenylpyruvate + H2O + CO2 (R01373, EC 4.2.1.51). Catalysed by chorismate mutase / prephenate dehydratase: pheA.
* Phenylpyruvate <=> L-Phenylalanine. L-Phenylalanine + 2-Oxoglutarate <=> Phenylpyruvate + L-Glutamate (R00694, EC 2.6.1.1, 2.6.1.9). Catalysed by aspartate aminotransferase: aspC (llg_04520); histidinol-phosphate aminotransferase: hisC2.
* Fe-coproporphyrin III <=> Heme. Fe-coproporphyrin III + 2 Hydrogen peroxide <=> Heme + 2 CO2 + 4 H2O (R11522, EC 1.3.98.5). Catalysed by hydrogen peroxide-dependent heme synthase: ywfI (llg_02040).
* L-Arogenate <=> L-Phenylalanine. L-Arogenate <=> L-Phenylalanine + H2O + CO2 (R00691, EC 4.2.1.51). Catalysed by chorismate mutase / prephenate dehydratase: pheA.
* trans,trans-Farnesyl diphosphate <=> di-trans,poly-cis-Undecaprenyl diphosphate. trans,trans-Farnesyl diphosphate + 8 Isopentenyl diphosphate <=> di-trans,poly-cis-Undecaprenyl diphosphate + 8 Diphosphate (R06447, EC 2.5.1.31). Catalysed by undecaprenyl diphosphate synthase: llg_34770.
* trans,trans-Farnesyl diphosphate <=> all-trans-Octaprenyl diphosphate. trans,trans-Farnesyl diphosphate + 5 Isopentenyl diphosphate <=> all-trans-Octaprenyl diphosphate + 5 Diphosphate (R09248, EC 2.5.1.90). Catalysed by octaprenyl-diphosphate synthase: ispB (llg_35850).
* S-Farnesyl protein <=> Protein C-terminal S-farnesyl-L-cysteine. S-Farnesyl protein + H2O <=> Protein C-terminal S-farnesyl-L-cysteine + Peptide (R09845, EC 3.4.24.84). Catalysed by STE24 endopeptidase: llg_33200.

Name of this pathway: Biosynthesis of secondary metabolites - Luteolibacter sp. LG18
KEGG pathway lui01110
Class: Pathway map
